5-aminoimidazole ribonucleotide biosynthesis I in Streptococcus sp. M143
Subsystem of Generated by homology with MetaCyc database (JunGeng/Microbiota-D3), a genome-scale metabolic model of Streptococcus sp. M143. It holds 4 reactions and 4 genes.

1. phosphoribosylaminemdashglycine ligase;phosphoribosylglycinamidine synthetase;phosphoribosylglycinamide ligase, EC 6.3.4.13
   5-phospho-beta-D-ribosylamine + ATP + glycine => N1-(5-phospho-beta-D-ribosyl)glycinamide + ADP + H+ + phosphate  (system)
   Genes: WP_000772243.1

2. phosphoribosylglycinamide formyltransferase, EC 2.1.2.2
   N1-(5-phospho-beta-D-ribosyl)glycinamide + FORMYL-THF-GLU-N <=> N2-formyl-N1-(5-phospho-beta-D-ribosyl)glycinamide + H+ + H4PteGlun  (system)
   Genes: WP_000717496.1

3. phosphoribosylformylglycinamidine cyclo-ligase;phosphoribosylformylglycinamide cyclo-ligase;phosphoribosylaminoimidazole synthetase, EC 6.3.3.1
   2-(formamido)-N1-(5-phospho-beta-D-ribosyl)acetamidine + ATP => 5-amino-1-(5-phospho-beta-D-ribosyl)imidazole + ADP + H+ + phosphate  (system)
   Genes: WP_000182566.1

4. amidophosphoribosyltransferase;phosphoribosylpyrophosphate amidotransferase, EC 2.4.2.14
   5-phospho-beta-D-ribosylamine + L-glutamate + diphosphate <=> L-glutamine + 5-phospho-alpha-D-ribose 1-diphosphate + H2O  (system)
   Genes: WP_000220609.1

Genes: WP_000772243.1, WP_000717496.1, WP_000182566.1, WP_000220609.1